Pyruvate metabolism in Dorea formicigenerans
Subsystem of 39486.0 (lanl/friendlyNets), a genome-scale metabolic model of Dorea formicigenerans. It holds 6 reactions and 8 genes.
The model file names no subsystems; reactions are grouped by the subsystem or pathway that their identifiers have in BiGG, VMH, KEGG or MetaCyc, so a group may be only a fragment of its pathway.

1. oxaloacetate carboxy-lyase (pyruvate-forming), EC 1.1.1.38, 1.1.1.40, 4.1.1.112
   Oxaloacetate + H+ → CO2 + Pyruvate  (cytosol)
   Genes: NQ560_RS07230 or NQ560_RS07225

2. ATP:pyruvate,phosphate phosphotransferase, EC 2.7.9.1
   ATP + Phosphate + Pyruvate → PPi + AMP + Phosphoenolpyruvate + 2 H+  (cytosol)
   Genes: ppdK

3. Acetyl phosphate phosphohydrolase, EC 3.6.1.7
   H2O + Acetylphosphate → Phosphate + Acetate + H+  (cytosol)
   Genes: hypF

4. (S)-Malate:NADP+ oxidoreductase(oxaloacetate-decarboxylating), EC 1.1.1.40
   NADP + L-Malate → NADPH + CO2 + Pyruvate  (cytosol)
   Genes: NQ560_RS11255

5. Acetyl-CoA:formate C-acetyltransferase, EC 2.3.1.54
   Acetyl-CoA + Formate → CoA + Pyruvate  (cytosol)
   Genes: pflB or NQ560_RS00650

6. (R)-S-Lactoylglutathione methylglyoxal-lyase (isomerizing), EC 4.4.1.5
   (R)-S-Lactoylglutathione ⇌ GSH + 2-Oxopropanal  (cytosol)
   Genes: NQ560_RS02385

Genes: NQ560_RS07230, NQ560_RS07225, ppdK, hypF, NQ560_RS11255, pflB, NQ560_RS00650, NQ560_RS02385